One subsystem of bin_148 (David-Lee86/min-com-choc), a genome-scale metabolic model of an organism or community that the file does not name: 5 reactions and 7 genes.

1. Adenosyl cobinamide kinase
   adenosylcobinamide + ATP → H+ + adenosyl-cobinamide phosphate + ADP  (cytosol)
   Genes: bin_148_contig14_126077_126721_+

2. Adenosyl cobinamide phosphate guanyltransferase
   H+ + adenosyl-cobinamide phosphate + GTP → adenosylcobinamide-GDP + diphosphate  (cytosol)
   Genes: bin_148_contig14_126077_126721_+

3. CobS
   adenosylcobinamide-GDP + α-ribazole 5'-phosphate → adenosylcobalamin 5'-phosphate + GMP + H+  (cytosol)
   Genes: (bin_148_contig14_124106_124384_-) or (bin_148_contig14_124345_124974_-)

4. CobC
   adenosylcobalamin 5'-phosphate + H2O → adenosylcobalamin + phosphate  (cytosol)
   Genes: (bin_148_contig17_32508_32747_-) or (bin_148_contig17_32887_33327_-) or (bin_148_contig8_131233_131970_-)

5. Nicotinate-nucleotide:dimethylbenzimidazole
   β-nicotinate D-ribonucleotide + 5,6-dimethylbenzimidazole → α-ribazole 5'-phosphate + nicotinate + H+  (cytosol)
   Genes: bin_148_contig14_124971_125969_-

Genes: bin_148_contig14_126077_126721_+, bin_148_contig14_124971_125969_-, bin_148_contig14_124106_124384_-, bin_148_contig14_124345_124974_-, bin_148_contig17_32508_32747_-, bin_148_contig17_32887_33327_-, bin_148_contig8_131233_131970_-

Subsystem: superpathway of adenosylcobalamin salvage from cobinamide I